Propanoate metabolism in Streptococcus pneumoniae GA49447
Subsystem of AGORA2 Streptococcus pneumoniae GA49447, a genome-scale metabolic model of Streptococcus pneumoniae GA49447, version 2.01. It holds 3 reactions and 4 genes.

1. 2-Oxobutanoate formate lyase (OBTFL), EC 2.3.1.54
   2-Oxobutanoate + CoA => Formate + Propanoyl-CoA  (cytosol)
   Genes: SPAR113_RS05980 or SPAR113_RS05030

2. Phosphate acetyltransferase (PTA2), EC 2.3.1.8
   phosphate + Propanoyl-CoA => CoA + Propanoyl phosphate  (cytosol)
   Genes: SPAR113_RS09010

3. Propionate kinase (PPAKr), EC 2.7.2.1
   ADP + Propanoyl phosphate <=> ATP + Propionate  (cytosol)
   Genes: SPAR113_RS13575